One subsystem of AGORA2 Escherichia coli P0304816 15, a genome-scale metabolic model of Escherichia coli P0304816 15, version 2.01: 1145 reactions (part 1 of 6).

- 1,5-Diaminopentane [extracellular space] <=> 1,5-Diaminopentane [periplasm]. 1,5-Diaminopentane diffusion extracellular to periplasm, no gene assigned.
- 1,5-Diaminopentane [cytosol] + H+ [periplasm] + L-lysine [periplasm] <=> 1,5-Diaminopentane [periplasm] + H+ [cytosol] + L-lysine [cytosol]. Lysine/Cadaverine antiporter, periplasmatic, no gene assigned.
- H+ [periplasm] + L-lysine [periplasm] <=> H+ [cytosol] + L-lysine [cytosol]. L-lysine reversible transport via proton symport, periplasmatic, no gene assigned.
- H+ [periplasm] + L-lysine [cytosol] => H+ [cytosol] + L-lysine [periplasm]. L-lysine transport out via proton antiport (cytoplasm to extracellular), periplasmatic, no gene assigned.
- L-lysine [extracellular space] <=> L-lysine [periplasm]. L-lysine diffusion extracellular to periplasm, no gene assigned.
- 1,5-Diaminopentane [cytosol] => 1,5-Diaminopentane [periplasm]. 1,5-Diaminopentane (cadaverine) export, periplasmatic, no gene assigned.
- 1-hydroxy S-ibuprofen-glucuronide [extracellular space] <=> 1-hydroxy S-ibuprofen-glucuronide [periplasm]. 1-hydroxy S-ibuprofen-glucuronide diffusion extracellular to periplasm, no gene assigned.
- 1-hydroxy S-ibuprofen-glucuronide [periplasm] + H+ [periplasm] => 1-hydroxy S-ibuprofen-glucuronide [cytosol] + H+ [cytosol]. Glucuronate transport in via proton symport (in),1-hydroxy S-ibuprofen-glucuronide, periplasmatic, no gene assigned.
- 1-hydroxy S-ibuprofen [cytosol] => 1-hydroxy S-ibuprofen [periplasm]. beta-glucuronidase reaction product export,1-hydroxy S-ibuprofen, periplasmatic, no gene assigned.
- 1-hydroxy S-ibuprofen [extracellular space] <=> 1-hydroxy S-ibuprofen [periplasm]. 1-hydroxy S-ibuprofen diffusion extracellular to periplasm, no gene assigned.
- 1-OH-midazolam-glucuronide [extracellular space] <=> 1-OH-midazolam-glucuronide [periplasm]. 1-OH-midazolam-glucuronide diffusion extracellular to periplasm, no gene assigned.
- 1-OH-midazolam-glucuronide [periplasm] + H+ [periplasm] => 1-OH-midazolam-glucuronide [cytosol] + H+ [cytosol]. Glucuronate transport in via proton symport 1-OH-midazolam-glucuronide, periplasmatic, no gene assigned.
- 1-OH-midazolam [cytosol] => 1-OH-midazolam [periplasm]. beta-glucuronidase reaction product export 1-OH-midazolam, periplasmatic, no gene assigned.
- 1-OH-midazolam [extracellular space] <=> 1-OH-midazolam [periplasm]. 1-OH-midazolam diffusion extracellular to periplasm, no gene assigned.
- 2-Dehydro-3-deoxy-D-gluconate [extracellular space] <=> 2-Dehydro-3-deoxy-D-gluconate [periplasm]. 2-Dehydro-3-deoxy-D-gluconate diffusion extracellular to periplasm, no gene assigned.
- 2-Dehydro-3-deoxy-D-gluconate [periplasm] + H+ [periplasm] <=> 2-Dehydro-3-deoxy-D-gluconate [cytosol] + H+ [cytosol]. 2-dehydro-3-deoxy-D-gluconate transport via proton symport, reversible, periplasmatic, no gene assigned.
- 2-Demethylmenaquinone 8 [extracellular space] <=> 2-Demethylmenaquinone 8 [periplasm]. 2-Demethylmenaquinone 8 diffusion extracellular to periplasm, no gene assigned.
- 2-Demethylmenaquinone 8 [periplasm] + ATP [cytosol] + H2O [cytosol] => 2-Demethylmenaquinone 8 [cytosol] + ADP [cytosol] + H+ [cytosol] + phosphate [cytosol]. 2-Demethylmenaquinone 8 uptake via ABC transporter, periplasmatic, no gene assigned.
- 2-hydroxy-atorvastatin-acyl-glucuronide [extracellular space] <=> 2-hydroxy-atorvastatin-acyl-glucuronide [periplasm]. 2-hydroxy-atorvastatin-acyl-glucuronide diffusion extracellular to periplasm, no gene assigned.
- 2-hydroxy-atorvastatin-acyl-glucuronide [periplasm] + H+ [periplasm] => 2-hydroxy-atorvastatin-acyl-glucuronide [cytosol] + H+ [cytosol]. Glucuronate transport in via proton symport 2-hydroxy-atorvastatin-acyl-glucuronide, periplasmatic, no gene assigned.
- 2-hydroxy-atorvastatin-acid / ortho-hydroxy-atorvastatin acid [cytosol] => 2-hydroxy-atorvastatin-acid / ortho-hydroxy-atorvastatin acid [periplasm]. beta-glucuronidase reaction product export 2-hydroxy-atorvastatin-acid / ortho-hydroxy-atorvastatin acid, periplasmatic, no gene assigned.
- 2-hydroxy-atorvastatin-acid / ortho-hydroxy-atorvastatin acid [extracellular space] <=> 2-hydroxy-atorvastatin-acid / ortho-hydroxy-atorvastatin acid [periplasm]. 2-hydroxy-atorvastatin-acid / ortho-hydroxy-atorvastatin acid diffusion extracellular to periplasm, no gene assigned.
- 2-hydroxy-atorvastatin-lactone-glucuronide [extracellular space] <=> 2-hydroxy-atorvastatin-lactone-glucuronide [periplasm]. 2-hydroxy-atorvastatin-lactone-glucuronide diffusion extracellular to periplasm, no gene assigned.
- 2-hydroxy-atorvastatin-lactone-glucuronide [periplasm] + H+ [periplasm] => 2-hydroxy-atorvastatin-lactone-glucuronide [cytosol] + H+ [cytosol]. Glucuronate transport in via proton symport 2-hydroxy-atorvastatin-lactone-glucuronide, periplasmatic, no gene assigned.
- 2-hydroxy-atorvastatin-lactone / ortho-hydroxy-atorvastatin lactone [cytosol] => 2-hydroxy-atorvastatin-lactone / ortho-hydroxy-atorvastatin lactone [periplasm]. beta-glucuronidase reaction product export 2-hydroxy-atorvastatin-lactone / ortho-hydroxy-atorvastatin lactone, periplasmatic, no gene assigned.
- 2-hydroxy-atorvastatin-lactone / ortho-hydroxy-atorvastatin lactone [extracellular space] <=> 2-hydroxy-atorvastatin-lactone / ortho-hydroxy-atorvastatin lactone [periplasm]. 2-hydroxy-atorvastatin-lactone / ortho-hydroxy-atorvastatin lactone diffusion extracellular to periplasm, no gene assigned.
- 2-hydroxy S-ibuprofen-glucuronide [extracellular space] <=> 2-hydroxy S-ibuprofen-glucuronide [periplasm]. 2-hydroxy S-ibuprofen-glucuronide diffusion extracellular to periplasm, no gene assigned.
- 2-hydroxy S-ibuprofen-glucuronide [periplasm] + H+ [periplasm] => 2-hydroxy S-ibuprofen-glucuronide [cytosol] + H+ [cytosol]. Glucuronate transport in via proton symport (in),2-hydroxy S-ibuprofen-glucuronide, periplasmatic, no gene assigned.
- 2-hydroxy-S-ibuprofen [cytosol] => 2-hydroxy-S-ibuprofen [periplasm]. beta-glucuronidase reaction product export,2-hydroxy-S-ibuprofen, periplasmatic, no gene assigned.
- 2-hydroxy-S-ibuprofen [extracellular space] <=> 2-hydroxy-S-ibuprofen [periplasm]. 2-hydroxy-S-ibuprofen diffusion extracellular to periplasm, no gene assigned.
- 2-Hydroxyphenylacetate [extracellular space] <=> 2-Hydroxyphenylacetate [periplasm]. 2-Hydroxyphenylacetate diffusion extracellular to periplasm, no gene assigned.
- 2-Hydroxyphenylacetate [periplasm] + H+ [periplasm] <=> 2-Hydroxyphenylacetate [cytosol] + H+ [cytosol]. 2-Hydroxyphenylacetate transport in via proton symport reversible, periplasmatic, no gene assigned.
- 2-Oxobutanoate [extracellular space] <=> 2-Oxobutanoate [periplasm]. 2-Oxobutanoate diffusion extracellular to periplasm, no gene assigned.
- 2-Oxobutanoate [periplasm] + H+ [periplasm] <=> 2-Oxobutanoate [cytosol] + H+ [cytosol]. 2-Oxobutanoate transport via proton symport, reversible, periplasmatic, no gene assigned.
- 2-Hydroxy Carbamazepine Glucuronide [extracellular space] <=> 2-Hydroxy Carbamazepine Glucuronide [periplasm]. 2-Hydroxy Carbamazepine Glucuronide diffusion extracellular to periplasm, no gene assigned.
- 2-Hydroxy Carbamazepine Glucuronide [periplasm] + H+ [periplasm] => 2-Hydroxy Carbamazepine Glucuronide [cytosol] + H+ [cytosol]. Glucuronate transport in via proton symport 2-Hydroxy Carbamazepine Glucuronide, periplasmatic, no gene assigned.
- 2-Hydroxycarbamazepine [cytosol] => 2-Hydroxycarbamazepine [periplasm]. beta-glucuronidase reaction product export 2-Hydroxycarbamazepine, periplasmatic, no gene assigned.
- 2-Hydroxycarbamazepine [extracellular space] <=> 2-Hydroxycarbamazepine [periplasm]. 2-Hydroxycarbamazepine diffusion extracellular to periplasm, no gene assigned.
- 2-Hydroxymetronidazole Glucuronide [extracellular space] <=> 2-Hydroxymetronidazole Glucuronide [periplasm]. 2-Hydroxymetronidazole Glucuronide diffusion extracellular to periplasm, no gene assigned.
- 2-Hydroxymetronidazole Glucuronide [periplasm] + H+ [periplasm] => 2-Hydroxymetronidazole Glucuronide [cytosol] + H+ [cytosol]. Glucuronate transport in via proton symport 2-Hydroxymetronidazole Glucuronide, periplasmatic, no gene assigned.
- 2-Hydroxymetronidazole [cytosol] => 2-Hydroxymetronidazole [periplasm]. beta-glucuronidase reaction product export 2-Hydroxymetronidazole, periplasmatic, no gene assigned.
- 2-Hydroxymetronidazole [extracellular space] <=> 2-Hydroxymetronidazole [periplasm]. 2-Hydroxymetronidazole diffusion extracellular to periplasm, no gene assigned.
- (3,4-dihydroxyphenyl)acetate [extracellular space] <=> (3,4-dihydroxyphenyl)acetate [periplasm]. (3,4-dihydroxyphenyl)acetate diffusion extracellular to periplasm, no gene assigned.
- (3,4-dihydroxyphenyl)acetate [periplasm] + H+ [periplasm] <=> (3,4-dihydroxyphenyl)acetate [cytosol] + H+ [cytosol]. (3,4-dihydroxyphenyl)acetate transport in via proton symport reversible, periplasmatic, no gene assigned.
- L-dopa [extracellular space] <=> L-dopa [periplasm]. L-dopa diffusion extracellular to periplasm, no gene assigned.
- L-dopa [periplasm] + Dopamine [cytosol] <=> L-dopa [cytosol] + Dopamine [periplasm]. L-Dopa/Dopamine antiport, periplasmatic, no gene assigned.
- Dopamine [extracellular space] <=> Dopamine [periplasm]. Dopamine diffusion extracellular to periplasm, no gene assigned.
- 3-hydroxy S-ibuprofen-glucuronide [extracellular space] <=> 3-hydroxy S-ibuprofen-glucuronide [periplasm]. 3-hydroxy S-ibuprofen-glucuronide diffusion extracellular to periplasm, no gene assigned.
- 3-hydroxy S-ibuprofen-glucuronide [periplasm] + H+ [periplasm] => 3-hydroxy S-ibuprofen-glucuronide [cytosol] + H+ [cytosol]. Glucuronate transport in via proton symport (in),3-hydroxy S-ibuprofen-glucuronide, periplasmatic, no gene assigned.
- 3-hydroxy S-ibuprofen [cytosol] => 3-hydroxy S-ibuprofen [periplasm]. beta-glucuronidase reaction product export,3-hydroxy S-ibuprofen, periplasmatic, no gene assigned.
- 3-hydroxy S-ibuprofen [extracellular space] <=> 3-hydroxy S-ibuprofen [periplasm]. 3-hydroxy S-ibuprofen diffusion extracellular to periplasm, no gene assigned.
- 3-Hydroxyphenylacetate [extracellular space] <=> 3-Hydroxyphenylacetate [periplasm]. 3-Hydroxyphenylacetate diffusion extracellular to periplasm, no gene assigned.
- 3-Hydroxyphenylacetate [periplasm] + H+ [periplasm] <=> 3-Hydroxyphenylacetate [cytosol] + H+ [cytosol]. 3-Hydroxyphenylacetate transport in via proton symport reversible, periplasmatic, no gene assigned.
- 3-methoxy-acetaminophen [cytosol] => 3-methoxy-acetaminophen [periplasm]. beta-glucuronidase reaction product export 3-methoxy-acetaminophen, periplasmatic, no gene assigned.
- 3-methoxy-acetaminophen [extracellular space] <=> 3-methoxy-acetaminophen [periplasm]. 3-methoxy-acetaminophen diffusion extracellular to periplasm, no gene assigned.
- 3-Hydroxy Carbamazepine Glucuronide [extracellular space] <=> 3-Hydroxy Carbamazepine Glucuronide [periplasm]. 3-Hydroxy Carbamazepine Glucuronide diffusion extracellular to periplasm, no gene assigned.
- 3-Hydroxy Carbamazepine Glucuronide [periplasm] + H+ [periplasm] => 3-Hydroxy Carbamazepine Glucuronide [cytosol] + H+ [cytosol]. Glucuronate transport in via proton symport 3-Hydroxy Carbamazepine Glucuronide, periplasmatic, no gene assigned.
- 3-Hydroxycarbamazepine [cytosol] => 3-Hydroxycarbamazepine [periplasm]. beta-glucuronidase reaction product export 3-Hydroxycarbamazepine, periplasmatic, no gene assigned.
- 3-Hydroxycarbamazepine [extracellular space] <=> 3-Hydroxycarbamazepine [periplasm]. 3-Hydroxycarbamazepine diffusion extracellular to periplasm, no gene assigned.
- 3-Hydroxydesloratadine Glucuronide [extracellular space] <=> 3-Hydroxydesloratadine Glucuronide [periplasm]. 3-Hydroxydesloratadine Glucuronide diffusion extracellular to periplasm, no gene assigned.
- 3-Hydroxydesloratadine Glucuronide [periplasm] + H+ [periplasm] => 3-Hydroxydesloratadine Glucuronide [cytosol] + H+ [cytosol]. Glucuronate transport in via proton symport 3-Hydroxydesloratadine Glucuronide, periplasmatic, no gene assigned.
- 3-Hydroxydesloratadine [cytosol] => 3-Hydroxydesloratadine [periplasm]. beta-glucuronidase reaction product export 3-Hydroxydesloratadine, periplasmatic, no gene assigned.
- 3-Hydroxydesloratadine [extracellular space] <=> 3-Hydroxydesloratadine [periplasm]. 3-Hydroxydesloratadine diffusion extracellular to periplasm, no gene assigned.
- 3-Hydroxy N-Desethylamiodarone Glucuronide (3-Hydroxy_MDEA_Glc) (M15) [extracellular space] <=> 3-Hydroxy N-Desethylamiodarone Glucuronide (3-Hydroxy_MDEA_Glc) (M15) [periplasm]. 3-Hydroxy N-Desethylamiodarone Glucuronide (3-Hydroxy_MDEA_Glc) (M15) diffusion extracellular to periplasm, no gene assigned.
- 3-Hydroxy N-Desethylamiodarone Glucuronide (3-Hydroxy_MDEA_Glc) (M15) [periplasm] + H+ [periplasm] => 3-Hydroxy N-Desethylamiodarone Glucuronide (3-Hydroxy_MDEA_Glc) (M15) [cytosol] + H+ [cytosol]. Glucuronate transport in via proton symport 3-Hydroxy N-Desethylamiodarone Glucuronide (3-Hydroxy_MDEA_Glc) (M15), periplasmatic, no gene assigned.
- 3-Hydroxy N-Desethylamiodarone (3-Hydroxy_MDEA) (M8) [cytosol] => 3-Hydroxy N-Desethylamiodarone (3-Hydroxy_MDEA) (M8) [periplasm]. beta-glucuronidase reaction product export 3-Hydroxy N-Desethylamiodarone (3-Hydroxy_MDEA) (M8), periplasmatic, no gene assigned.
- 3-Hydroxy N-Desethylamiodarone (3-Hydroxy_MDEA) (M8) [extracellular space] <=> 3-Hydroxy N-Desethylamiodarone (3-Hydroxy_MDEA) (M8) [periplasm]. 3-Hydroxy N-Desethylamiodarone (3-Hydroxy_MDEA) (M8) diffusion extracellular to periplasm, no gene assigned.
- 3-Hydroxymorphinan O-Glucuronide [extracellular space] <=> 3-Hydroxymorphinan O-Glucuronide [periplasm]. 3-Hydroxymorphinan O-Glucuronide diffusion extracellular to periplasm, no gene assigned.
- 3-Hydroxymorphinan O-Glucuronide [periplasm] + H+ [periplasm] => 3-Hydroxymorphinan O-Glucuronide [cytosol] + H+ [cytosol]. Glucuronate transport in via proton symport 3-Hydroxymorphinan O-Glucuronide, periplasmatic, no gene assigned.
- 3-Hydroxymorphinan [cytosol] => 3-Hydroxymorphinan [periplasm]. beta-glucuronidase reaction product export 3-Hydroxymorphinan, periplasmatic, no gene assigned.
- 3-Hydroxymorphinan [extracellular space] <=> 3-Hydroxymorphinan [periplasm]. 3-Hydroxymorphinan diffusion extracellular to periplasm, no gene assigned.
- 4-Aminobutanoate [extracellular space] <=> 4-Aminobutanoate [periplasm]. 4-Aminobutanoate diffusion extracellular to periplasm, no gene assigned.
- 4-Aminobutanoate [periplasm] + H+ [periplasm] => 4-Aminobutanoate [cytosol] + H+ [cytosol]. 4-aminobutyrate reversible transport in via proton symport, irreversible, periplasmatic, no gene assigned.
- 4-Aminobutanoate [cytosol] + L-glutamate [periplasm] <=> 4-Aminobutanoate [periplasm] + L-glutamate [cytosol]. 4-aminobutyrate/glutamate antiport, periplasmatic, no gene assigned.
- 4-Aminobenzoate [extracellular space] <=> 4-Aminobenzoate [periplasm]. 4-Aminobenzoate diffusion extracellular to periplasm, no gene assigned.
- 4-Aminobenzoate [periplasm] + H+ [periplasm] => 4-Aminobenzoate [cytosol] + H+ [cytosol]. 4-aminobenzoic acid transport via proton symport, periplasmatic, no gene assigned.
- 4-Dehydroxytempol 1-O-Glucuronide [extracellular space] <=> 4-Dehydroxytempol 1-O-Glucuronide [periplasm]. 4-Dehydroxytempol 1-O-Glucuronide diffusion extracellular to periplasm, no gene assigned.
- 4-Dehydroxytempol 1-O-Glucuronide [periplasm] + H+ [periplasm] => 4-Dehydroxytempol 1-O-Glucuronide [cytosol] + H+ [cytosol]. Glucuronate transport in via proton symport 4-Dehydroxytempol 1-O-Glucuronide, periplasmatic, no gene assigned.
- 4-Dehydroxytempol [cytosol] => 4-Dehydroxytempol [periplasm]. beta-glucuronidase reaction product export 4-Dehydroxytempol, periplasmatic, no gene assigned.
- 4-Dehydroxytempol [extracellular space] <=> 4-Dehydroxytempol [periplasm]. 4-Dehydroxytempol diffusion extracellular to periplasm, no gene assigned.
- 4-OH-midazolam-glucuronide [extracellular space] <=> 4-OH-midazolam-glucuronide [periplasm]. 4-OH-midazolam-glucuronide diffusion extracellular to periplasm, no gene assigned.
- 4-OH-midazolam-glucuronide [periplasm] + H+ [periplasm] => 4-OH-midazolam-glucuronide [cytosol] + H+ [cytosol]. Glucuronate transport in via proton symport 4-OH-midazolam-glucuronide, periplasmatic, no gene assigned.
- 4-OH-midazolam [cytosol] => 4-OH-midazolam [periplasm]. beta-glucuronidase reaction product export 4-OH-midazolam, periplasmatic, no gene assigned.
- 4-OH-midazolam [extracellular space] <=> 4-OH-midazolam [periplasm]. 4-OH-midazolam diffusion extracellular to periplasm, no gene assigned.
- 4-Hydroxydiclofenac Glucuronide [extracellular space] <=> 4-Hydroxydiclofenac Glucuronide [periplasm]. 4-Hydroxydiclofenac Glucuronide diffusion extracellular to periplasm, no gene assigned.
- 4-Hydroxydiclofenac Glucuronide [periplasm] + H+ [periplasm] => 4-Hydroxydiclofenac Glucuronide [cytosol] + H+ [cytosol]. Glucuronate transport in via proton symport 4-Hydroxydiclofenac Glucuronide, periplasmatic, no gene assigned.
- 4-Hydroxydiclofenac [cytosol] => 4-Hydroxydiclofenac [periplasm]. beta-glucuronidase reaction product export 4-Hydroxydiclofenac, periplasmatic, no gene assigned.
- 4-Hydroxydiclofenac [extracellular space] <=> 4-Hydroxydiclofenac [periplasm]. 4-Hydroxydiclofenac diffusion extracellular to periplasm, no gene assigned.
- 4-Hydroxybenzyl Ketoprofen Glucuronide [extracellular space] <=> 4-Hydroxybenzyl Ketoprofen Glucuronide [periplasm]. 4-Hydroxybenzyl Ketoprofen Glucuronide diffusion extracellular to periplasm, no gene assigned.
- 4-Hydroxybenzyl Ketoprofen Glucuronide [periplasm] + H+ [periplasm] => 4-Hydroxybenzyl Ketoprofen Glucuronide [cytosol] + H+ [cytosol]. Glucuronate transport in via proton symport 4-Hydroxybenzyl Ketoprofen Glucuronide, periplasmatic, no gene assigned.
- 4-Hydroxybenzyl Ketoprofen [cytosol] => 4-Hydroxybenzyl Ketoprofen [periplasm]. beta-glucuronidase reaction product export 4-Hydroxybenzyl Ketoprofen, periplasmatic, no gene assigned.
- 4-Hydroxybenzyl Ketoprofen [extracellular space] <=> 4-Hydroxybenzyl Ketoprofen [periplasm]. 4-Hydroxybenzyl Ketoprofen diffusion extracellular to periplasm, no gene assigned.
- 4-Hydroxy Levamisole Glucuronide [extracellular space] <=> 4-Hydroxy Levamisole Glucuronide [periplasm]. 4-Hydroxy Levamisole Glucuronide diffusion extracellular to periplasm, no gene assigned.
- 4-Hydroxy Levamisole Glucuronide [periplasm] + H+ [periplasm] => 4-Hydroxy Levamisole Glucuronide [cytosol] + H+ [cytosol]. Glucuronate transport in via proton symport 4-Hydroxy Levamisole Glucuronide, periplasmatic, no gene assigned.
- 4-Hydroxy Levamisole (M1) [cytosol] => 4-Hydroxy Levamisole (M1) [periplasm]. beta-glucuronidase reaction product export 4-Hydroxy Levamisole (M1), periplasmatic, no gene assigned.
- 4-Hydroxy Levamisole (M1) [extracellular space] <=> 4-Hydroxy Levamisole (M1) [periplasm]. 4-Hydroxy Levamisole (M1) diffusion extracellular to periplasm, no gene assigned.
- 4-Hydroxymethamphetamine Glucuronide [extracellular space] <=> 4-Hydroxymethamphetamine Glucuronide [periplasm]. 4-Hydroxymethamphetamine Glucuronide diffusion extracellular to periplasm, no gene assigned.
- 4-Hydroxymethamphetamine Glucuronide [periplasm] + H+ [periplasm] => 4-Hydroxymethamphetamine Glucuronide [cytosol] + H+ [cytosol]. Glucuronate transport in via proton symport 4-Hydroxymethamphetamine Glucuronide, periplasmatic, no gene assigned.
- 4-Hydroxymethamphetamine [cytosol] => 4-Hydroxymethamphetamine [periplasm]. beta-glucuronidase reaction product export 4-Hydroxymethamphetamine, periplasmatic, no gene assigned.
- 4-Hydroxymethamphetamine [extracellular space] <=> 4-Hydroxymethamphetamine [periplasm]. 4-Hydroxymethamphetamine diffusion extracellular to periplasm, no gene assigned.
- 4-Hydroxypropranolol Glucuronide [extracellular space] <=> 4-Hydroxypropranolol Glucuronide [periplasm]. 4-Hydroxypropranolol Glucuronide diffusion extracellular to periplasm, no gene assigned.
- 4-Hydroxypropranolol Glucuronide [periplasm] + H+ [periplasm] => 4-Hydroxypropranolol Glucuronide [cytosol] + H+ [cytosol]. Glucuronate transport in via proton symport 4-Hydroxypropranolol Glucuronide, periplasmatic, no gene assigned.
- 4-Hydroxypropanolol [cytosol] => 4-Hydroxypropanolol [periplasm]. beta-glucuronidase reaction product export 4-Hydroxypropanolol, periplasmatic, no gene assigned.
- 4-Hydroxypropanolol [extracellular space] <=> 4-Hydroxypropanolol [periplasm]. 4-Hydroxypropanolol diffusion extracellular to periplasm, no gene assigned.
- 4-Hydroxy Triazolam Glucuronide [extracellular space] <=> 4-Hydroxy Triazolam Glucuronide [periplasm]. 4-Hydroxy Triazolam Glucuronide diffusion extracellular to periplasm, no gene assigned.
- 4-Hydroxy Triazolam Glucuronide [periplasm] + H+ [periplasm] => 4-Hydroxy Triazolam Glucuronide [cytosol] + H+ [cytosol]. Glucuronate transport in via proton symport 4-Hydroxy Triazolam Glucuronide, periplasmatic, no gene assigned.
- 4-Hydroxytriazolam [cytosol] => 4-Hydroxytriazolam [periplasm]. beta-glucuronidase reaction product export 4-Hydroxytriazolam, periplasmatic, no gene assigned.
- 4-Hydroxytriazolam [extracellular space] <=> 4-Hydroxytriazolam [periplasm]. 4-Hydroxytriazolam diffusion extracellular to periplasm, no gene assigned.
- 4-Hydroxyvoriconazole Glucuronide [extracellular space] <=> 4-Hydroxyvoriconazole Glucuronide [periplasm]. 4-Hydroxyvoriconazole Glucuronide diffusion extracellular to periplasm, no gene assigned.
- 4-Hydroxyvoriconazole Glucuronide [periplasm] + H+ [periplasm] => 4-Hydroxyvoriconazole Glucuronide [cytosol] + H+ [cytosol]. Glucuronate transport in via proton symport 4-Hydroxyvoriconazole Glucuronide, periplasmatic, no gene assigned.
- 4-Hydroxyvoriconazole [cytosol] => 4-Hydroxyvoriconazole [periplasm]. beta-glucuronidase reaction product export 4-Hydroxyvoriconazole, periplasmatic, no gene assigned.
- 4-Hydroxyvoriconazole [extracellular space] <=> 4-Hydroxyvoriconazole [periplasm]. 4-Hydroxyvoriconazole diffusion extracellular to periplasm, no gene assigned.
- 5-Aminosalicylic Acid (Mesalamine) [extracellular space] <=> 5-Aminosalicylic Acid (Mesalamine) [periplasm]. 5-aminosalicylic acid (Mesalamine) diffusion extracellular to periplasm, no gene assigned.
- 5-Aminosalicylic Acid (Mesalamine) [periplasm] <=> 5-Aminosalicylic Acid (Mesalamine) [cytosol]. 5-aminosalicylic acid permease, periplasmatic, no gene assigned.
- 5-Fluorouracil [extracellular space] <=> 5-Fluorouracil [periplasm]. 5-Fluorouracil diffusion extracellular to periplasm, no gene assigned.
- 5-Fluorouracil [periplasm] <=> 5-Fluorouracil [cytosol]. 5-Fluorouracil transport via Faciliated Diffusion, periplasmatic, no gene assigned.
- 5-Methyltetrahydrofolate [extracellular space] <=> 5-Methyltetrahydrofolate [periplasm]. 5-Methyltetrahydrofolate diffusion extracellular to periplasm, no gene assigned.
- 5-hydroxy-fluvastatin-glucuronide [extracellular space] <=> 5-hydroxy-fluvastatin-glucuronide [periplasm]. 5-hydroxy-fluvastatin-glucuronide diffusion extracellular to periplasm, no gene assigned.
- 5-hydroxy-fluvastatin-glucuronide [periplasm] + H+ [periplasm] => 5-hydroxy-fluvastatin-glucuronide [cytosol] + H+ [cytosol]. Glucuronate transport in via proton symport 5-hydroxy-fluvastatin-glucuronide, periplasmatic, no gene assigned.
- 5-hydroxy-fluvastatin [cytosol] => 5-hydroxy-fluvastatin [periplasm]. beta-glucuronidase reaction product export 5-hydroxy-fluvastatin, periplasmatic, no gene assigned.
- 5-hydroxy-fluvastatin [extracellular space] <=> 5-hydroxy-fluvastatin [periplasm]. 5-hydroxy-fluvastatin diffusion extracellular to periplasm, no gene assigned.
- 5-Hydroxy-Sulfapyridine-O-Glucuronide [extracellular space] <=> 5-Hydroxy-Sulfapyridine-O-Glucuronide [periplasm]. 5-Hydroxy-Sulfapyridine-O-Glucuronide diffusion extracellular to periplasm, no gene assigned.
- 5-Hydroxy-Sulfapyridine-O-Glucuronide [periplasm] + H+ [periplasm] => 5-Hydroxy-Sulfapyridine-O-Glucuronide [cytosol] + H+ [cytosol]. Glucuronate transport in via proton symport 5-Hydroxy-Sulfapyridine-O-Glucuronide, periplasmatic, no gene assigned.
- 5-Hydroxy-Sulfapyridine [cytosol] => 5-Hydroxy-Sulfapyridine [periplasm]. beta-glucuronidase reaction product export 5-Hydroxy-Sulfapyridine, periplasmatic, no gene assigned.
- 5-Hydroxy-Sulfapyridine [extracellular space] <=> 5-Hydroxy-Sulfapyridine [periplasm]. 5-Hydroxy-Sulfapyridine diffusion extracellular to periplasm, no gene assigned.
- 6-beta-OH-gliclazide-glucuronide [extracellular space] <=> 6-beta-OH-gliclazide-glucuronide [periplasm]. 6-beta-OH-gliclazide-glucuronide diffusion extracellular to periplasm, no gene assigned.
- 6-beta-OH-gliclazide-glucuronide [periplasm] + H+ [periplasm] => 6-beta-OH-gliclazide-glucuronide [cytosol] + H+ [cytosol]. Glucuronate transport in via proton symport 6-beta-OH-gliclazide-glucuronide, periplasmatic, no gene assigned.
- 6-beta-OH-gliclazide [cytosol] => 6-beta-OH-gliclazide [periplasm]. beta-glucuronidase reaction product export 6-beta-OH-gliclazide, periplasmatic, no gene assigned.
- 6-beta-OH-gliclazide [extracellular space] <=> 6-beta-OH-gliclazide [periplasm]. 6-beta-OH-gliclazide diffusion extracellular to periplasm, no gene assigned.
- 6-hydroxy-fluvastatin-glucuronide [extracellular space] <=> 6-hydroxy-fluvastatin-glucuronide [periplasm]. 6-hydroxy-fluvastatin-glucuronide diffusion extracellular to periplasm, no gene assigned.
- 6-hydroxy-fluvastatin-glucuronide [periplasm] + H+ [periplasm] => 6-hydroxy-fluvastatin-glucuronide [cytosol] + H+ [cytosol]. Glucuronate transport in via proton symport 6-hydroxy-fluvastatin-glucuronide, periplasmatic, no gene assigned.
- 6-hydroxy-fluvastatin [cytosol] => 6-hydroxy-fluvastatin [periplasm]. beta-glucuronidase reaction product export 6-hydroxy-fluvastatin, periplasmatic, no gene assigned.
- 6-hydroxy-fluvastatin [extracellular space] <=> 6-hydroxy-fluvastatin [periplasm]. 6-hydroxy-fluvastatin diffusion extracellular to periplasm, no gene assigned.
- 7-Aminoclonazepam [extracellular space] <=> 7-Aminoclonazepam [periplasm]. 7-Aminoclonazepam diffusion extracellular to periplasm, no gene assigned.
- 7-beta-OH-gliclazide-glucuronide [extracellular space] <=> 7-beta-OH-gliclazide-glucuronide [periplasm]. 7-beta-OH-gliclazide-glucuronide diffusion extracellular to periplasm, no gene assigned.
- 7-beta-OH-gliclazide-glucuronide [periplasm] + H+ [periplasm] => 7-beta-OH-gliclazide-glucuronide [cytosol] + H+ [cytosol]. Glucuronate transport in via proton symport (in),7-beta-OH-gliclazide-glucuronide, periplasmatic, no gene assigned.
- 7-beta-OH-gliclazide [cytosol] => 7-beta-OH-gliclazide [periplasm]. beta-glucuronidase reaction product export,7-beta-OH-gliclazide, periplasmatic, no gene assigned.
- 7-beta-OH-gliclazide [extracellular space] <=> 7-beta-OH-gliclazide [periplasm]. 7-beta-OH-gliclazide diffusion extracellular to periplasm, no gene assigned.
- 7-Dehydrochenodeoxycholate [extracellular space] <=> 7-Dehydrochenodeoxycholate [periplasm]. 7-Dehydrochenodeoxycholate diffusion extracellular to periplasm, no gene assigned.
- 3alpha,12alpha-Dihydroxy-7-oxo-5beta-cholanate [extracellular space] <=> 3alpha,12alpha-Dihydroxy-7-oxo-5beta-cholanate [periplasm]. 3alpha,12alpha-Dihydroxy-7-oxo-5beta-cholanate diffusion extracellular to periplasm, no gene assigned.
- 3alpha,12alpha-Dihydroxy-7-oxo-5beta-cholanate [periplasm] + H+ [periplasm] <=> 3alpha,12alpha-Dihydroxy-7-oxo-5beta-cholanate [cytosol] + H+ [cytosol]. Bile acid transport, 7-Dehydrocholate, periplasmatic, no gene assigned.
- 7-hydroxy-Efavirenz Glucuronide [extracellular space] <=> 7-hydroxy-Efavirenz Glucuronide [periplasm]. 7-hydroxy-Efavirenz Glucuronide diffusion extracellular to periplasm, no gene assigned.
- 7-hydroxy-Efavirenz Glucuronide [periplasm] + H+ [periplasm] => 7-hydroxy-Efavirenz Glucuronide [cytosol] + H+ [cytosol]. Glucuronate transport in via proton symport 7-hydroxy-Efavirenz Glucuronide, periplasmatic, no gene assigned.
- 7-hydroxy-Efavirenz [cytosol] => 7-hydroxy-Efavirenz [periplasm]. beta-glucuronidase reaction product export 7-hydroxy-Efavirenz, periplasmatic, no gene assigned.
- 7-hydroxy-Efavirenz [extracellular space] <=> 7-hydroxy-Efavirenz [periplasm]. 7-hydroxy-Efavirenz diffusion extracellular to periplasm, no gene assigned.
- 8,14-Dihydroxyefavirenz Glucuronide [extracellular space] <=> 8,14-Dihydroxyefavirenz Glucuronide [periplasm]. 8,14-Dihydroxyefavirenz Glucuronide diffusion extracellular to periplasm, no gene assigned.
- 8,14-Dihydroxyefavirenz Glucuronide [periplasm] + H+ [periplasm] => 8,14-Dihydroxyefavirenz Glucuronide [cytosol] + H+ [cytosol]. Glucuronate transport in via proton symport 8 14-Dihydroxyefavirenz Glucuronide, periplasmatic, no gene assigned.
- 8,14-Dihydroxyefavirenz [cytosol] => 8,14-Dihydroxyefavirenz [periplasm]. beta-glucuronidase reaction product export 8 14-Dihydroxyefavirenz, periplasmatic, no gene assigned.
- 8,14-Dihydroxyefavirenz [extracellular space] <=> 8,14-Dihydroxyefavirenz [periplasm]. 8,14-Dihydroxyefavirenz diffusion extracellular to periplasm, no gene assigned.
- 8-hydroxy-Efavirenz Glucuronide [extracellular space] <=> 8-hydroxy-Efavirenz Glucuronide [periplasm]. 8-hydroxy-Efavirenz Glucuronide diffusion extracellular to periplasm, no gene assigned.
- 8-hydroxy-Efavirenz Glucuronide [periplasm] + H+ [periplasm] => 8-hydroxy-Efavirenz Glucuronide [cytosol] + H+ [cytosol]. Glucuronate transport in via proton symport 8-hydroxy-Efavirenz Glucuronide, periplasmatic, no gene assigned.
- 8-hydroxy-Efavirenz [cytosol] => 8-hydroxy-Efavirenz [periplasm]. beta-glucuronidase reaction product export 8-hydroxy-Efavirenz, periplasmatic, no gene assigned.
- 8-hydroxy-Efavirenz [extracellular space] <=> 8-hydroxy-Efavirenz [periplasm]. 8-hydroxy-Efavirenz diffusion extracellular to periplasm, no gene assigned.
- N-Acetyl-5-Aminosalicylic Acid [cytosol] <=> N-Acetyl-5-Aminosalicylic Acid [periplasm]. N-Acetyl-5-Aminosalicylic Acid permease, periplasmatic, no gene assigned.
- N-Acetyl-5-Aminosalicylic Acid [extracellular space] <=> N-Acetyl-5-Aminosalicylic Acid [periplasm]. N-Acetyl-5-Aminosalicylic Acid diffusion extracellular to periplasm, no gene assigned.
- Acetaldehyde [extracellular space] <=> Acetaldehyde [periplasm]. acetaldehyde diffusion extracellular to periplasm, no gene assigned.
- Acetaldehyde [periplasm] <=> Acetaldehyde [cytosol]. Acetaldehyde Reversible Transport, periplasmatic, no gene assigned.
- N-acetyl-D-glucosamine [extracellular space] <=> N-acetyl-D-glucosamine [periplasm]. N-acetyl-D-glucosamine diffusion extracellular to periplasm, no gene assigned.
- N-acetyl-D-glucosamine [periplasm] + Phosphoenolpyruvate [cytosol] => N-acetyl-D-glucosamine 6-phosphate(2-) [cytosol] + Pyruvate [cytosol]. N-Acetyl-D-glucosamine transport via PEP:Pyr PTS, periplasmatic, no gene assigned.
- N-Acetylisoniazid [cytosol] <=> N-Acetylisoniazid [periplasm]. N-Acetylisoniazid permease, periplasmatic, no gene assigned.
- N-Acetylisoniazid [extracellular space] <=> N-Acetylisoniazid [periplasm]. N-Acetylisoniazid diffusion extracellular to periplasm, no gene assigned.
- Acetaminophen glucuronide [extracellular space] <=> Acetaminophen glucuronide [periplasm]. Acetaminophen glucuronide diffusion extracellular to periplasm, no gene assigned.
- Acetaminophen glucuronide [periplasm] + H+ [periplasm] => Acetaminophen glucuronide [cytosol] + H+ [cytosol]. Glucuronate transport in via proton symport Acetaminophen glucuronide, periplasmatic, no gene assigned.
- Acetaminophen Glucuronide [extracellular space] <=> Acetaminophen Glucuronide [periplasm]. Acetaminophen Glucuronide diffusion extracellular to periplasm, no gene assigned.
- Acetaminophen Glucuronide [periplasm] + H+ [periplasm] => Acetaminophen Glucuronide [cytosol] + H+ [cytosol]. Glucuronate transport in via proton symport Acetaminophen Glucuronide, periplasmatic, no gene assigned.
- acetaminophen/ paracetamol [cytosol] => acetaminophen/ paracetamol [periplasm]. beta-glucuronidase reaction product export Acetaminophen, periplasmatic, no gene assigned.
- acetaminophen/ paracetamol [extracellular space] <=> acetaminophen/ paracetamol [periplasm]. acetaminophen/ paracetamol diffusion extracellular to periplasm, no gene assigned.
- Acetyl 4-Aminobenzoylglycine Glucuronide [extracellular space] <=> Acetyl 4-Aminobenzoylglycine Glucuronide [periplasm]. Acetyl 4-Aminobenzoylglycine Glucuronide diffusion extracellular to periplasm, no gene assigned.
- Acetyl 4-Aminobenzoylglycine Glucuronide [periplasm] + H+ [periplasm] => Acetyl 4-Aminobenzoylglycine Glucuronide [cytosol] + H+ [cytosol]. Glucuronate transport in via proton symport Acetyl 4-Aminobenzoylglycine Glucuronide, periplasmatic, no gene assigned.
- Acetyl 4-Aminobenzoylglycine [cytosol] => Acetyl 4-Aminobenzoylglycine [periplasm]. beta-glucuronidase reaction product export Acetyl 4-Aminobenzoylglycine, periplasmatic, no gene assigned.
- Acetyl 4-Aminobenzoylglycine [extracellular space] <=> Acetyl 4-Aminobenzoylglycine [periplasm]. Acetyl 4-Aminobenzoylglycine diffusion extracellular to periplasm, no gene assigned.
- Acetate [extracellular space] <=> Acetate [periplasm]. acetate diffusion extracellular to periplasm, no gene assigned.
- Acetate [periplasm] <=> Acetate [cytosol]. acetate transporter, periplasmatic, no gene assigned.
- Adenosine [extracellular space] <=> Adenosine [periplasm]. Adenosine diffusion extracellular to periplasm, no gene assigned.
- Adenosine [periplasm] + H+ [periplasm] <=> Adenosine [cytosol] + H+ [cytosol]. Adenosine Transport Cnt3, periplasmatic, no gene assigned.
- Adenosylcobalamin [extracellular space] <=> Adenosylcobalamin [periplasm]. Adenosylcobalamin diffusion extracellular to periplasm, no gene assigned.
- Adenosylcobalamin [periplasm] + ATP [cytosol] + H2O [cytosol] => Adenosylcobalamin [cytosol] + ADP [cytosol] + H+ [cytosol] + phosphate [cytosol]. Adenosylcobalamin transport via ABC system, periplasmatic, no gene assigned.

Subsystem: Transport, periplasmatic